428_or_mb1_mdr_rdr_dp_mb2_lib_bz_fix (JorgeAEP/JorgeEspejel_MasterThesis): 4 hydroxyphenylacetate catabolism
Organism: an organism or community that the file does not name
9 reactions and 8 genes.
The model file names no subsystems; reactions are grouped by the subsystem or pathway that their identifiers have in BiGG, VMH, KEGG or MetaCyc, so a group may be only a fragment of its pathway.

reaction | equation | compartment | EC | gene rule | PMID
4 hydroxyphenylacetate 3 monooxygenase nadh | H+ + NADH + O2 + 4 Hydroxyphenylacetic acid C8H8O3 -> H2O + NAD+ + 3-4-Dihydroxyphenylacetate | cytosol | 1.14.14.9 | - | -
3 4 dihydroxyphenylacetate 2 3 dioxygenase | 3-4-Dihydroxyphenylacetate + O2 -> 2-Hydroxy-5-carboxymethylmuconate-Semialdehyde + H+ | cytosol | 1.13.11.15 | IHNGAE_04712 | -
4 carboxy 2 hydroxymuconate 6 semialdehyde dehydrogenase | 2-Hydroxy-5-carboxymethylmuconate-Semialdehyde + H2O + NAD+ -> 5-Carboxymethyl-2-hydroxymuconate + 2 H+ + NADH | cytosol | 1.1.1.312, 1.2.1.60 | IHNGAE_04714 | -
5 carboxymethyl 2 hydroxymuconate delta isomerase | 5-Carboxymethyl-2-hydroxymuconate -> 5-Carboxy-2-oxohept-3-enedioate | cytosol | 5.3.3.10 | IHNGAE_04340 or IHNGAE_04711 | -
5 carboxy 2 oxohept 3 enedioate decarboxylation | 5-Carboxy-2-oxohept-3-enedioate + H+ -> 2-Hydroxyhepta-2-4-dienedioate + CO2 | cytosol | - | IHNGAE_01792 or IHNGAE_04716 | -
2hh24dd hydratase | 2-Hydroxyhepta-2-4-dienedioate + H2O -> 4-Hydroxy-2-ketopimelate | cytosol | - | IHNGAE_04710 | -
4h2kpi Lyase | 4-Hydroxy-2-ketopimelate -> Pyruvate + Succinic semialdehyde | cytosol | 4.1.2.52 | IHNGAE_04709 | -
4 hydroxyphenylacetate 3 monooxygenase nadh | 4-Hydroxyphenylacetate + H+ + NADH + O2 -> 3-4-Dihydroxyphenylacetate + H2O + NAD+ | cytosol | 1.14.14.9 | - | -
3 4 dihydroxyphenylacetate 2 3 dioxygenase | 3-4-Dihydroxyphenylacetate + O2 -> 2-Hydroxy-5-carboxymethylmuconate-Semialdehyde + H+ | cytosol | 1.13.11.15 | IHNGAE_04712 | -